Gut microbiome atlas model msp_0336: Terpenoid backbone biosynthesis
Organism: Bacteroides fluxus (metagenomic species pangenome msp_0336)
17 reactions.
The model file names no subsystems; reactions are grouped by the subsystem or pathway that their identifiers have in BiGG, VMH, KEGG or MetaCyc, so a group may be only a fragment of its pathway.

- 2 NAD + CoA + Mevalonic acid <=> 2 NADH + 2 H+ + HMG-CoA in the cytosol. (R)-Mevalonate:NAD+ oxidoreductase (CoA-acetylating) (EC 1.1.1.88), no gene assigned.
- ATP + 5-phosphomevalonate <=> ADP + 5-diphosphomevalonate in the cytosol. ATP:(R)-5-phosphomevalonate phosphotransferase (EC 2.7.4.2), no gene assigned.
- ATP + 5-diphosphomevalonate => ADP + Phosphate + CO2 + Isopentenyldiphosphate in the cytosol. ATP:(R)-5-diphosphomevalonate carboxy-lyase (dehydrating) (EC 4.1.1.33), no gene assigned.
- Isopentenyldiphosphate <=> DMAPP in the cytosol. Isopentenyl-diphosphate delta3-delta2-isomerase (EC 5.3.3.2), no gene assigned.
- Isopentenyldiphosphate + DMAPP => PPi + Geranyldiphosphate in the cytosol. Dimethylallyl-diphosphate:isopentenyl-diphosphate (EC 2.5.1.1, 2.5.1.10, 2.5.1.29), no gene assigned.
- Isopentenyldiphosphate + Geranyldiphosphate => PPi + Farnesyldiphosphate in the cytosol. Geranyl-diphosphate:isopentenyl-diphosphate geranyltrans-transferase (EC 2.5.1.1, 2.5.1.10, 2.5.1.29), no gene assigned.
- Isopentenyldiphosphate + Farnesyldiphosphate => PPi + Geranylgeranyl diphosphate in the cytosol. trans,trans-Farnesyl-diphosphate:isopentenyl-diphosphate (EC 2.5.1.29), no gene assigned.
- 3 NADPH + 3 H+ + Geranylgeranyl diphosphate => 3 NADP + Phytyl diphosphate in the cytosol. rxn01487 (EC 1.3.1.83), no gene assigned.
- 3 Isopentenyldiphosphate + Farnesyldiphosphate => 3 PPi + all-trans-Hexaprenyl diphosphate in the cytosol. Hexaprenyl-pyrophosphate-synthase (EC 2.5.1.83), no gene assigned.
- 7 Isopentenyldiphosphate + trans,trans,cis-Geranylgeranyl diphosphate => 7 PPi + Bactoprenyl diphosphate in the cytosol. di-trans,poly-cis-Decaprenyl-diphosphate:isopentenyl-diphosphate (EC 2.5.1.31), no gene assigned.
- CTP + 2-C-methyl-D-erythritol4-phosphate <=> PPi + 4--cytidine5-diphospho-2-C-methyl-D-erythritol in the cytosol. CTP: 2-C-Methyl-D-erythritol 4-phosphate cytidylyltransferase (EC 2.7.7.60), no gene assigned.
- ATP + 4--cytidine5-diphospho-2-C-methyl-D-erythritol <=> ADP + 2-phospho-4--cytidine5-diphospho-2-C-methyl-D-erythritol in the cytosol. ATP: 4-(Cytidine 5'-diphospho)-2-C-methyl-D-erythritol (EC 2.7.1.148), no gene assigned.
- CMP + 2-C-methyl-D-erythritol2-4-cyclodiphosphate => 2-phospho-4--cytidine5-diphospho-2-C-methyl-D-erythritol in the cytosol. 2-Phospho-4-(cytidine 5'-diphospho)-2-C-methyl-D-erythritol (EC 4.6.1.12), no gene assigned.
- NADP + 2-C-methyl-D-erythritol4-phosphate <=> NADPH + H+ + 1-deoxy-D-xylulose5-phosphate in the cytosol. 1-Deoxy-D-xylulose-5-phosphate isomeroreductase (EC 1.1.1.267), no gene assigned.
- 2-C-methyl-D-erythritol2-4-cyclodiphosphate + 2 Reducedferredoxin <=> H2O + 1-Hydroxy-2-methyl-2-butenyl 4-diphosphate + 2 Oxidizedferredoxin in the cytosol. (E)-4-hydroxy-3-methylbut-2-en-1-yl-diphosphate:oxidized ferredoxinoxidoreductase (hydrating) (EC 1.17.7.1), no gene assigned.
- NADPH + H+ + 1-Hydroxy-2-methyl-2-butenyl 4-diphosphate => H2O + NADP + Isopentenyldiphosphate in the cytosol. isopentenyl-diphosphate:NAD(P)+ oxidoreductase (EC 1.17.1.2), no gene assigned.
- NADH + H+ + 1-Hydroxy-2-methyl-2-butenyl 4-diphosphate => H2O + NAD + DMAPP in the cytosol. 1-hydroxy-2-methyl-2-(E)-butenyl 4-diphosphate reductase (dmpp) (EC 1.17.1.2), no gene assigned.